One subsystem of iSG601_1 (TrinhLab/ctherm-gem), a genome-scale metabolic model of Acetivibrio thermocellus DSM 1313: 4 reactions and 9 genes.

reaction | equation | compartment | EC | gene rule | PMID
adenosine 3,5-bisphosphate,sulfite:oxidized-thioredoxin oxidoreductase (3-phosphoadenosine-5-phosphosulfate -forming) | 3'-Phosphoadenylyl sulfate_C10H15N5O13P2S + Thioredoxin_C10H14N4O4S2R4 -> Adenosine 3',5'-bisphosphate_C10H15N5O10P2 + Sulfite_H2O3S + Thioredoxin disulfide_C10H12N4O4S2R4 | cytosol | 1.8.4.8 | Clo1313_0118 or Clo1313_0119 | -
hydrogen-sulfide:NADP+ oxidoreductase | 3 NADPH_C21H30N7O17P3 + 3 H+_p+1 + Sulfite_H2O3S -> 3 NADP+_C21H28N7O17P3 + 3 H2O + Hydrogen sulfide_H2S | cytosol | 1.8.1.2 | Clo1313_2617 or Clo1313_2618 or Clo1313_2637 | -
Hydrogen-sulfide:ferredoxin oxidoreductase | Sulfite_H2O3S + 6 Reduced ferredoxin + 6 H+_p+1 -> 3 H2O + 6 Oxidized ferredoxin + Hydrogen sulfide_H2S | cytosol | 1.8.7.1 | Clo1313_0124 or Clo1313_0125 | -
Cystathionine gamma-synthase | L-Cysteine_C3H7NO2S + O-Succinyl-L-homoserine_C8H13NO6 <-> Succinate_C4H6O4 + Cystathionine_C7H14N2O4S | cytosol | 2.5.1.48 | Clo1313_2325 or Clo1313_0388 | -

Subsystem: Sulfur metabolism